Galactose metabolism - Streptomyces sp. Sge12
KEGG pathway stsg00052
Organism: Streptomyces sp. Sge12 (Prokaryotes > Bacteria > Actinomycetota > Streptomyces)
Genes are placed on KEGG's reference pathway by orthology. The organism may not use every step.
Only part of this genome's gene assignments is listed here.
Class: Metabolism > Carbohydrate metabolism

[Reactions]
D-Tagatose 6-phosphate <=> D-Tagatose 1,6-bisphosphate. D-Tagatose 6-phosphate + ATP <=> D-Tagatose 1,6-bisphosphate + ADP (R03236, EC 2.7.1.11). Catalysed by ATP-dependent phosphofructokinase / diphosphate-dependent phosphofructokinase: B6R96_11445.
alpha-D-Glucose <=> alpha-D-Glucose 6-phosphate. ATP + alpha-D-Glucose <=> ADP + alpha-D-Glucose 6-phosphate (R01786, EC 2.7.1.2). Catalysed by glucokinase: B6R96_25385.
Sucrose => D-Glucose + D-Fructose. Sucrose + H2O <=> D-Fructose + D-Glucose (R00801, EC 3.2.1.20). Catalysed by alpha-glucosidase: B6R96_29480, B6R96_35670.
